1496.3067.PATRIC.KEGGprot.bhi (csbl/cdifficile_diet_interactions): Lipoic acid metabolism
Organism: an organism or community that the file does not name
3 reactions and 4 genes.
The model file names no subsystems; reactions are grouped by the subsystem or pathway that their identifiers have in BiGG, VMH, KEGG or MetaCyc, so a group may be only a fragment of its pathway.
The model names genes by KEGG entries, such as bdo:EL88_08185. These are probably homologs, not this organism's own genes.

reaction | equation | compartment | EC | gene rule | PMID
rxn07580_c: octanoyl-[acp]:protein N6-octanoyltransferase | Apoprotein + Octanoyl-ACP ⇌ Protein N6-(octanoyl)lysine + H+ + ACP | cytosol | 2.3.1.181 | bdo:EL88_08185 | -
rxn15699_c: ATP:lipoate adenylyltransferase | ATP + (R)-Lipoic acid → PPi + Lipoyl-AMP | cytosol | 2.7.7.63 | cdf:CD630_00460 or cdf:CD630_16540 or cdf:CD630_07330 | -
rxn07585_c: rxn07585 | Lipoyl-AMP + Apoprotein ⇌ Protein N6-(lipoyl)lysine + AMP + 2 H+ | cytosol | 2.7.7.63 | cdf:CD630_00460 or cdf:CD630_16540 or cdf:CD630_07330 | -

Genes: bdo:EL88_08185, cdf:CD630_00460, cdf:CD630_16540, cdf:CD630_07330